Carbon fixation pathways in prokaryotes - Wolbachia endosymbiont of Drosophila santomea
KEGG pathway wer00720
Organism: Wolbachia endosymbiont of Drosophila santomea (Prokaryotes > Bacteria > Alphaproteobacteria > Wolbachia)
Projected from a reference pathway through KEGG orthologs, so not all of it need apply to this organism.
Only part of this genome's gene assignments is listed here.
Class: Metabolism > Energy metabolism

Carbon fixation is an important pathway for autotrophs living in various environments. Plants and cyanobacteria fix CO2 as organic compounds using solar energy mainly by the reductive pentose phosphate cycle (also called Calvin cycle, Calvin-Benson cycle, or Calvin-Benson-Bassham cycle). There are, at least, five additional carbon fixation pathways known to exist in autotrophic bacteria and archaea, which differ in reducing compounds, energy source, and oxygen sensitivity of enzymes. (i) The reductive citric acid cycle (Arnon-Buchanan cycle) is found in microaerophiles and anaerobes, such as green sulfur bacteria. In one complete turn of this cycle, four molecules of CO2 are fixed by the enzymes that are sensitive to oxygen, resulting in the production of one molecule of oxaloacetate, which is itself an intermediate of the cycle. (ii) The reductive acetyl-CoA pathway (Wood-Ljungdahl pathway) is found in strictly anaerobic bacteria and archaea (Proteobacteria, Planctomycetes, Spirochaetes, and Euryarchaeota), some of which are methane-forming. A bifunctional enzyme, carbon monoxide dehydrogenase/acetyl-CoA synthase, catalyzes the reactions from CO2 to CO and from CO2 to a methyl group, and then to generate acetyl-CoA. (iii) The 3-hydroxypropionate bicycle is found in some green non-sulphur bacteria of the family Chloroflexaceae. In one complete turn of this bicycle, three molecules of bicarbonate are converted into one molecule of pyruvate. In addition, this bicycle provides the secondary benefit of useful intermediates for biosynthesis: acetyl-CoA, glyoxylate, and succinyl-CoA. (iv) The hydroxypropionate-hydroxybutyrate cycle is found in aerobic Crenarchaeota, Acidianus, Metallosphaera, and Sulfolobales. Some of the intermediates and the carboxylation reactions are the same as in the 3-hydroxypropionate bicycle. One complete turn of this cycle generates two molecules of acetyl-CoA, one of which is reutilized in the the cycle and the other is removed for cell material biosynthesis. (v) The dicarboxylate-hydroxybutyrate cycle was named after its intermediates: succinate (a kind of dicarboxylate) and hydroxybutyrate. This cycle has been found only in Ignicoccus hospitals, a strictly anaerobic hyperthermophilic archaea. Recent genome study suggests that this cycle may exist in Desulfurococcales (to which Ignicoccus belongs) and Thermoproteales (a taxon close to the origin of archaea). The first half of the cycle, from acetyl-CoA to succinate-CoA, corresponds to the reductive citric acid cycle and the latter half of the cycle, from succinate-CoA to two molecules of acetyl-CoA, corresponds to the hydroxypropionate-hydroxybutyrate cycle.

Reductive citrate cycle (Arnon-Buchanan cycle) (module M00173, partly present):
(1) Acetyl-CoA => Pyruvate. Reaction R01196 or R10866.
(2) Pyruvate => Phosphoenolpyruvate. ATP + Pyruvate + Orthophosphate <=> AMP + Phosphoenolpyruvate + Diphosphate (R00206, EC 2.7.9.1). Catalysed by pyruvate, orthophosphate dikinase: ppdK (wSan_04370).
(3) Phosphoenolpyruvate => Oxaloacetate. Reaction R00345.
(4) Oxaloacetate => (S)-Malate. (S)-Malate + NAD+ <=> Oxaloacetate + NADH + H+ (R00342, EC 1.1.1.37). Catalysed by malate dehydrogenase: mdh (wSan_08080).
(5) (S)-Malate <=> Fumarate. (S)-Malate <=> Fumarate + H2O (R01082, EC 4.2.1.2). Catalysed by fumarate hydratase, class II: fumC (wSan_03820).
(6) Fumarate <=> Succinate. Quinone + Succinate <=> Hydroquinone + Fumarate (R02164, EC 1.3.5.1). Catalysed by succinate dehydrogenase flavoprotein subunit: sdhA (wSan_03360); succinate dehydrogenase iron-sulfur subunit: sdhB (wSan_04710); succinate dehydrogenase cytochrome b subunit: sdhC (wSan_11550); succinate dehydrogenase membrane anchor subunit: sdhD (wSan_11560).
(7) Succinate => Succinyl-CoA. ATP + Succinate + CoA <=> ADP + Orthophosphate + Succinyl-CoA (R00405, EC 6.2.1.5). Catalysed by succinyl-CoA synthetase alpha subunit: sucD (wSan_08810); succinyl-CoA synthetase beta subunit: sucC (wSan_08820).
(8) Succinyl-CoA => 2-Oxoglutarate. Reaction R01197.
(9) 2-Oxoglutarate => Isocitrate. Isocitrate + NADP+ <=> 2-Oxoglutarate + CO2 + NADPH + H+ (R00267, EC 1.1.1.42). Catalysed by isocitrate dehydrogenase: wSan_05280.
(10) Isocitrate => cis-Aconitate. Isocitrate <=> cis-Aconitate + H2O (R01900, EC 4.2.1.3). Catalysed by aconitate hydratase: acnA (wSan_00880).
(11) cis-Aconitate => Citrate. Citrate <=> cis-Aconitate + H2O (R01325, EC 4.2.1.3). Catalysed by aconitate hydratase: acnA.
(12) Citrate => (3S)-Citryl-CoA. Reaction R01322.
(13) (3S)-Citryl-CoA => Oxaloacetate + Acetyl-CoA. Reaction R00354.

Further reactions:
  10-Formyltetrahydrofolate => 5,10-Methenyltetrahydrofolate. 5,10-Methenyltetrahydrofolate + H2O <=> 10-Formyltetrahydrofolate + H+ (R01655, EC 3.5.4.9). Catalysed by methylenetetrahydrofolate dehydrogenase (NADP+) / methenyltetrahydrofolate cyclohydrolase: folD (wSan_11170).
  5,10-Methenyltetrahydrofolate => 5,10-Methylenetetrahydrofolate. 5,10-Methylenetetrahydrofolate + NADP+ <=> 5,10-Methenyltetrahydrofolate + NADPH (R01220, EC 1.5.1.5). Catalysed by methylenetetrahydrofolate dehydrogenase (NADP+) / methenyltetrahydrofolate cyclohydrolase: folD.
